Drug metabolism - other enzymes - Methylacidimicrobium sp. B4
KEGG pathway mehb00983
Organism: Methylacidimicrobium sp. B4
Projected from a reference pathway through KEGG orthologs, so not all of it need apply to this organism.
Only part of this genome's gene assignments is listed here.
Class: Metabolism > Xenobiotics biodegradation and metabolism

Reactions
- 6-Thioxanthine 5'-monophosphate => 6-Thioguanosine monophosphate. 6-Thioxanthine 5'-monophosphate + ATP + L-Glutamine + H2O <=> 6-Thioguanosine monophosphate + AMP + Diphosphate + L-Glutamate (R08244, EC 6.3.5.2). Catalysed by GMP synthase (glutamine-hydrolysing): guaA (MacB4_07960).
